Cofactor and Prosthetic Group Biosynthesis in an organism or community that the file does not name (part 2 of 2)
Subsystem of 139 (SBRG/bigg_models), a genome-scale metabolic model of an organism or community that the file does not name. It holds 228 reactions and 180 genes.

109. Coproporphyrinogen oxidase (O2 required), EC 1.3.3.3
   2 H+ + Coproporphyrinogen III + O2 -> Protoporphyrinogen IX + 2 H2O + 2 CO2  (cytosol)
   Genes: ECO111_3165

110. Protoporphyrinogen oxidase (aerobic), EC 1.3.3.4
   Protoporphyrinogen IX + 1.5 O2 -> Protoporphyrin + 3 H2O  (cytosol)
   Genes: ECO111_4676

111. Protoporphyrinogen oxidase (anaerobic), EC 1.3.3.4
   Protoporphyrinogen IX + 3 Fumarate -> 3 Succinate + Protoporphyrin  (cytosol)
   Genes: ECO111_4676

112. Oxygen Independent coproporphyrinogen-III oxidase, EC 1.3.98.3, 1.3.99.22
   Coproporphyrinogen III + 2 S-Adenosyl-L-methionine -> Protoporphyrinogen IX + 2 L-Methionine + 2 CO2 + 2 5'-Deoxyadenosine  (cytosol)
   Genes: ECO111_4687

113. O-Phospho-4-hydroxy-L-threonine:2-oxoglutarate aminotransferase, EC 2.6.1.52
   L-Glutamate + 2-Oxo-3-hydroxy-4-phosphobutanoate <-> O-Phospho-4-hydroxy-L-threonine + 2-Oxoglutarate  (cytosol)
   Genes: ECO111_0975

114. 2-succinyl-5-enolpyruvyl-6-hydroxy-3-cyclohexene-1-carboxylate synthase, EC 2.2.1.9
   H+ + 2-Oxoglutarate + Isochorismate -> CO2 + 2-succinyl-5-enolpyruvyl-6-hydroxy-3-cyclohexene-1-carboxylate  (cytosol)
   Genes: ECO111_3015

115. 2-succinyl-6-hydroxy-2,4-cyclohexadiene 1-carboxylate synthase, EC 4.2.99.20
   2-succinyl-5-enolpyruvyl-6-hydroxy-3-cyclohexene-1-carboxylate -> Pyruvate + 2-Succinyl-6-hydroxy-2,4-cyclohexadiene-1-carboxylate  (cytosol)
   Genes: ECO111_3014

116. O-succinylbenzoate-CoA synthase, EC 4.2.1.113
   2-Succinyl-6-hydroxy-2,4-cyclohexadiene-1-carboxylate -> o-Succinylbenzoate + H2O  (cytosol)
   Genes: ECO111_3012

117. O-succinylbenzoate-CoA ligase, EC 6.2.1.26
   ATP + CoA + o-Succinylbenzoate -> Diphosphate + AMP + O-Succinylbenzoyl-CoA  (cytosol)
   Genes: ECO111_3011

118. 1,4-dihydroxy-2-napthoyl-CoA synthase
   O-Succinylbenzoyl-CoA + H+ -> 1,4-dihydroxy-2-napthoyl-CoA + H2O  (cytosol)
   Genes: ECO111_3013

119. 1,4-dihydroxy-2-napthoyl-CoA thioesterase
   1,4-dihydroxy-2-napthoyl-CoA + H2O -> 1,4-Dihydroxy-2-naphthoate + H+ + CoA  (cytosol)
   Genes: ECO111_0753

120. Naphthoate synthase, EC 4.1.3.36
   O-Succinylbenzoyl-CoA -> 1,4-Dihydroxy-2-naphthoate + CoA  (cytosol)
   Genes: ECO111_3013

121. 4-Hydroxy-L-threonine synthase, EC 4.2.3, 4.2.3.1
   H2O + O-Phospho-4-hydroxy-L-threonine -> Phosphate + 4-Hydroxy-L-threonine  (cytosol)
   Genes: ECO111_0004

122. 4-Hydroxy-L-threonine kinase, EC 2.7.1
   ATP + 4-Hydroxy-L-threonine -> ADP + O-Phospho-4-hydroxy-L-threonine + H+  (cytosol)
   Genes: ECO111_0003

123. 4-amino-2-methyl-5-phosphomethylpyrimidine synthetase
   NAD+ + 5-amino-1-(5-phospho-D-ribosyl)imidazole + H2O -> 2 Formate + NADH + 4-Amino-2-methyl-5-phosphomethylpyrimidine + 3 H+  (cytosol)
   Genes: ECO111_4811

124. Phosphomethylpyrimidine kinase, EC 2.7.4.7
   4-Amino-2-methyl-5-phosphomethylpyrimidine + ATP -> ADP + 2-Methyl-4-amino-5-hydroxymethylpyrimidine diphosphate  (cytosol)
   Genes: ECO111_2819

125. 2-Methyl-4-amino-5-hydroxymethylpyrimidine diphosphatase
   2-Methyl-4-amino-5-hydroxymethylpyrimidine diphosphate + H2O -> 4-Amino-2-methyl-5-phosphomethylpyrimidine + H+ + Phosphate  (cytosol)
   Genes: ECO111_0479 or ECO111_1482

126. Aspartate 1-decarboxylase, EC 4.1.1.11, 4.1.1.15
   H+ + L-Aspartate -> beta-Alanine + CO2  (cytosol)
   Genes: ECO111_0132

127. Pantothenate synthase, EC 6.3.2.1
   ATP + beta-Alanine + (R)-Pantoate -> Diphosphate + (R)-Pantothenate + H+ + AMP  (cytosol)
   Genes: ECO111_0134

128. Pantothenate kinase, EC 2.7.1.33
   ATP + (R)-Pantothenate -> ADP + D-4'-Phosphopantothenate + H+  (cytosol)
   Genes: ECO111_4795

129. Phosphopantothenate-cysteine ligase, EC 6.3.2.5
   L-Cysteine + D-4'-Phosphopantothenate + CTP -> H+ + Diphosphate + N-((R)-4-Phosphopantothenoyl)-L-cysteine + CMP  (cytosol)
   Genes: ECO111_4461

130. Phosphopantothenoylcysteine decarboxylase, EC 4.1.1.36
   H+ + N-((R)-4-Phosphopantothenoyl)-L-cysteine -> CO2 + Pantetheine 4'-phosphate  (cytosol)
   Genes: ECO111_4461

131. Pantetheine-phosphate adenylyltransferase, EC 2.7.7.3
   H+ + ATP + Pantetheine 4'-phosphate -> Diphosphate + Dephospho-CoA  (cytosol)
   Genes: ECO111_4456

132. Dephospho-CoA kinase, EC 2.7.1.24
   ATP + Dephospho-CoA -> ADP + H+ + CoA  (cytosol)
   Genes: ECO111_0105

133. Triphosphoribosyl-dephospho-CoA synthase, EC 2.4.2.52
   Dephospho-CoA + ATP -> 2'-(5''-triphosphoribosyl)-3'-dephospho-CoA + Adenine  (cytosol)
   Genes: ECO111_0644

134. L-aspartate oxidase
   Ubiquinone-8 + L-Aspartate -> Iminoaspartate + Ubiquinol-8 + H+  (cytosol)
   Genes: ECO111_3300

135. Quinolinate synthase, EC 2.5.1.72
   Dihydroxyacetone phosphate + Iminoaspartate -> Phosphate + Quinolinate + 2 H2O  (cytosol)
   Genes: ECO111_0760

136. Nicotinate-nucleotide diphosphorylase (carboxylating), EC 2.4.2.19
   2 H+ + 5-Phospho-alpha-D-ribose 1-diphosphate + Quinolinate -> Diphosphate + CO2 + Nicotinate D-ribonucleotide  (cytosol)
   Genes: ECO111_0110

137. Nicotinate-nucleotide dimethylbenzimidazole phosphoribosyltransferase, EC 2.4.2.21
   5,6-Dimethylbenzimidazole + Nicotinate D-ribonucleotide -> Nicotinate + N1-(5-Phospho-alpha-D-ribosyl)-5,6-dimethylbenzimidazole + H+  (cytosol)
   Genes: ECO111_2637

138. Alpha-ribazole 5-phosphate phosphatase, EC 3.1.3.73
   N1-(5-Phospho-alpha-D-ribosyl)-5,6-dimethylbenzimidazole + H2O -> N1-(alpha-D-ribosyl)-5,6-dimethylbenzimidazole + Phosphate  (cytosol)
   Genes: ECO111_0668

139. Adenosylcobalamin 5'-phosphate synthase, EC 2.7.8.26
   Adenosine-GDP-cobinamide + N1-(alpha-D-ribosyl)-5,6-dimethylbenzimidazole -> Adenosylcobalamin + GMP + H+  (cytosol)
   Genes: ECO111_2638

140. Cob(I)alamin adenosyltransferase, EC 2.5.1.17
   H+ + ATP + Cob(I)alamin <-> Adenosylcobalamin + Inorganic triphosphate  (cytosol)
   Genes: ECO111_1649

141. Cobinamide adenyltransferase, EC 2.5.1.17
   H+ + ATP + Cobinamide <-> Inorganic triphosphate + Adenosyl cobinamide  (cytosol)
   Genes: ECO111_1649

142. Adenosyl cobinamide kinase, EC 2.7.1.156
   ATP + Adenosyl cobinamide -> ADP + H+ + Adenosyl cobinamide phosphate  (cytosol)
   Genes: ECO111_2639

143. Adenosyl cobinamide phosphate guanyltransferase, EC 2.7.7.62
   Adenosyl cobinamide phosphate + GTP + H+ -> Adenosine-GDP-cobinamide + Diphosphate  (cytosol)
   Genes: ECO111_2639

144. Adenosylcobalamin phosphate synthase
   Adenosine-GDP-cobinamide + N1-(5-Phospho-alpha-D-ribosyl)-5,6-dimethylbenzimidazole -> H+ + Adenosylcobalamin-phosphate + GMP  (cytosol)
   Genes: ECO111_2638

145. Adenosylcobalamin phosphate phosphatase
   H2O [periplasm] + Adenosylcobalamin-phosphate [cytosol] -> Phosphate [periplasm] + Adenosylcobalamin [cytosol]
   Genes: ECO111_0668

146. Nicotinic acid mononucleotide pyrophosphorylase, EC 6.3.4.21
   Nicotinate + 5-Phospho-alpha-D-ribose 1-diphosphate + ATP + H2O -> ADP + Nicotinate D-ribonucleotide + Phosphate + Diphosphate  (cytosol)
   Genes: ECO111_0999

147. L-aspartate oxidase
   L-Aspartate + Menaquinone 8 -> Menaquinol 8 + Iminoaspartate + H+  (cytosol)
   Genes: ECO111_3300

148. L-aspartate oxidase, EC 1.5.99
   Fumarate + L-Aspartate -> Succinate + H+ + Iminoaspartate  (cytosol)
   Genes: ECO111_3300

149. L-aspartate oxidase, EC 1.4.3.16
   O2 + L-Aspartate -> Hydrogen peroxide + H+ + Iminoaspartate  (cytosol)
   Genes: ECO111_3300

150. Chorismate pyruvate lyase, EC 4.1.3.40
   chorismate -> Pyruvate + 4-Hydroxybenzoate  (cytosol)
   Genes: ECO111_4862

151. Cyclic pyranopterin monophosphate synthase, EC 4.1.99.18
   GTP + H2O -> Diphosphate + cyclic pyranopterin monophosphate  (cytosol)
   Genes: ECO111_0842 and ECO111_0844

152. 3,4-Dihydroxy-2-butanone-4-phosphate synthase, EC 4.1.99.12
   D-Ribulose 5-phosphate -> Formate + 3,4-dihydroxy-2-butanone 4-phosphate + H+  (cytosol)
   Genes: ECO111_3865

153. Riboflavin synthase, EC 2.5.1.78, 2.5.1.9
   4-(1-D-Ribitylamino)-5-aminouracil + 3,4-dihydroxy-2-butanone 4-phosphate -> 6,7-Dimethyl-8-(1-D-ribityl)lumazine + 2 H2O + Phosphate  (cytosol)
   Genes: ECO111_2133

154. Riboflavin synthase, EC 2.5.1.9
   2 6,7-Dimethyl-8-(1-D-ribityl)lumazine -> Riboflavin + 4-(1-D-Ribitylamino)-5-aminouracil  (cytosol)
   Genes: ECO111_0445

155. Flavin reductase, EC 1.5.1.30, 1.5.1.41
   NADPH + H+ + Riboflavin -> NADP+ + Reduced riboflavin  (cytosol)
   Genes: ECO111_4670 or (ECO111_3488 and ECO111_3489)

156. Flavin reductase (NAD), EC 1.5.1.36, 1.5.1.41
   H+ + NADH + Riboflavin -> Reduced riboflavin + NAD+  (cytosol)
   Genes: ECO111_4670

157. Riboflavin kinase, EC 2.7.1.26
   ATP + Riboflavin -> ADP + FMN + H+  (cytosol)
   Genes: ECO111_0025

158. FMN adenylyltransferase, EC 2.7.7.2
   FMN + ATP + H+ -> FAD + Diphosphate  (cytosol)
   Genes: ECO111_0025

159. FMN reductase, EC 1.5.1.-, 1.5.1.36, 1.5.1.39
   H+ + NADH + FMN -> Reduced FMN + NAD+  (cytosol)
   Genes: ECO111_1005 or ECO111_4670

160. FMN reductase, EC 1.5.1.-, 1.5.1.38, 1.5.1.39
   FMN + NADPH + H+ -> Reduced FMN + NADP+  (cytosol)
   Genes: ECO111_4670 or ECO111_1005 or (ECO111_3488 and ECO111_3489)

161. 2,3-dihydroxybenzoylserine hydrolase
   H2O + 2,3-dihydroxybenzoylserine -> L-Serine + 2,3-Dihydroxybenzoate  (cytosol)

162. 2,3-dihydro-2,3-dihydroxybenzoate dehydrogenase, EC 1.3.1.28
   NAD+ + 2,3-Dihydro-2,3-dihydroxybenzoate <-> H+ + 2,3-Dihydroxybenzoate + NADH  (cytosol)
   Genes: ECO111_0626

163. 2,3-dihydroxybenzoate adenylate synthase, EC 2.7.7.58
   2,3-Dihydroxybenzoate + H+ + ATP -> (2,3-Dihydroxybenzoyl)adenylate + Diphosphate  (cytosol)
   Genes: ECO111_0624

164. Enterochelin synthase
   3 (2,3-Dihydroxybenzoyl)adenylate + 3 L-seryl-AMP -> Enterochelin + 6 AMP + 9 H+  (cytosol)
   Genes: ECO111_0612

165. (L-seryl)adenylate synthase
   ATP + H+ + L-Serine <-> Diphosphate + L-seryl-AMP  (cytosol)
   Genes: ECO111_0616

166. 1-Deoxy-D-xylulose kinase, EC 2.7.1
   ATP + 1-deoxy-D-xylulose -> ADP + H+ + 1-deoxy-D-xylulose 5-phosphate  (cytosol)
   Genes: ECO111_4384

167. Erythrose 4-phosphate dehydrogenase, EC 1.2.1.72
   D-Erythrose 4-phosphate + NAD+ + H2O <-> 2 H+ + NADH + 4-Phospho-D-erythronate  (cytosol)
   Genes: ECO111_3663 or ECO111_2282

168. Erythronate 4-phosphate (4per) dehydrogenase, EC 1.1.1.290
   NAD+ + 4-Phospho-D-erythronate <-> H+ + NADH + 2-Oxo-3-hydroxy-4-phosphobutanoate  (cytosol)
   Genes: ECO111_3068

169. FAD reductase, EC 1.5.1.36, 1.5.1.37, 1.5.1.45
   FAD + NADH + H+ -> NAD+ + FADH2  (cytosol)
   Genes: ECO111_4670

170. FAD reductase, EC 1.5.1.30, 1.5.1.45
   FAD + H+ + NADPH -> NADP+ + FADH2  (cytosol)
   Genes: ECO111_3488 and ECO111_3489

171. Isochorismate synthase, EC 5.4.4.2
   chorismate <-> Isochorismate  (cytosol)
   Genes: ECO111_3016

172. Isochorismatase, EC 3.3.2.1
   Isochorismate + H2O -> 2,3-Dihydro-2,3-dihydroxybenzoate + Pyruvate  (cytosol)
   Genes: ECO111_0625

173. GDP diphosphokinase, EC 2.7.6.5
   ATP + GDP -> Guanosine 3',5'-bis(diphosphate) + H+ + AMP  (cytosol)
   Genes: ECO111_3508 or ECO111_4472

174. Guanosine-3',5'-bis(diphosphate) 3'-diphosphatase, EC 3.1.7.2
   H2O + Guanosine 3',5'-bis(diphosphate) -> Diphosphate + GDP  (cytosol)
   Genes: ECO111_4472

175. Glutathione hydralase (periplasmic), EC 3.4.19, 3.4.19.13
   H2O + Reduced glutathione -> L-Glutamate + Cys-Gly  (periplasm)
   Genes: ECO111_4255

176. GTP cyclohydrolase I, EC 3.5.4.16
   GTP + H2O -> Formate + H+ + 2-Amino-4-hydroxy-6-(erythro-1,2,3-trihydroxypropyl)dihydropteridine triphosphate  (cytosol)
   Genes: ECO111_2870

177. 6-carboxy-5,6,7,8-tetrahydropterin synthase, EC 4.1.2.50
   2-Amino-4-hydroxy-6-(erythro-1,2,3-trihydroxypropyl)dihydropteridine triphosphate + H2O -> H+ + 6-carboxy-5,6,7,8-tetrahydropterin + Inorganic triphosphate + Acetaldehyde  (cytosol)
   Genes: ECO111_3490

178. 7-deaza-7-carboxyguanine synthase, EC 4.3.99.3
   6-carboxy-5,6,7,8-tetrahydropterin + H+ -> Ammonium + 7-deaza-7-carboxyguanine  (cytosol)

179. 7-cyano-7-carbaguanine synthase, EC 6.3.4.20
   Ammonium + ATP + 7-deaza-7-carboxyguanine -> ADP + 7-cyano-7-carbaguanine + H+ + H2O + Phosphate  (cytosol)
   Genes: ECO111_0477

180. 7-cyano-7-deazaguanine reductase, EC 1.7.1.13
   3 H+ + 7-cyano-7-carbaguanine + 2 NADPH -> 2 NADP+ + 7-aminomethyl-7-deazaguanine  (cytosol)
   Genes: ECO111_3519

181. Dihydroneopterin triphosphate 2'-epimerase, EC 5.1.99.
   2-Amino-4-hydroxy-6-(erythro-1,2,3-trihydroxypropyl)dihydropteridine triphosphate <-> dihydromonapterin-triphosphate  (cytosol)
   Genes: ECO111_3051

182. Dihydroneopterin triphosphate pyrophosphatase, EC 3.6.1.67
   2-Amino-4-hydroxy-6-(erythro-1,2,3-trihydroxypropyl)dihydropteridine triphosphate + H2O -> Diphosphate + Dihydroneopterin monophosphate + H+  (cytosol)
   Genes: ECO111_0102 or ECO111_2387

183. Dihydroneopterin monophosphate dephosphorylase, EC 3.6.1, 3.6.1.-
   Dihydroneopterin monophosphate + H2O -> Phosphate + Dihydroneopterin  (cytosol)

184. Dihydroneopterin aldolase reversible, EC 4.1.2.25
   Dihydroneopterin <-> 6-hydroxymethyl dihydropterin + Glycolaldehyde  (cytosol)
   Genes: ECO111_3881

185. 6-hydroxymethyl-dihydropterin pyrophosphokinase, EC 2.7.6.3
   ATP + 6-hydroxymethyl dihydropterin -> H+ + 6-hydroxymethyl-dihydropterin pyrophosphate + AMP  (cytosol)
   Genes: ECO111_0144

186. Dihydroneopterin epimerase
   Dihydroneopterin <-> Dihydromonapterin  (cytosol)
   Genes: ECO111_3881

187. Dihydromonapterin reductase
   H+ + Dihydromonapterin + NADPH -> NADP+ + Tetrahydromonapterin  (cytosol)
   Genes: ECO111_2075

188. GTP cyclohydrolase II (25drapp), EC 3.5.4.25
   GTP + 3 H2O -> Diphosphate + 2 H+ + Formate + 2,5-Diamino-6-(ribosylamino)-4-(3H)-pyrimidinone 5'-phosphate  (cytosol)
   Genes: ECO111_1658

189. Diaminohydroxyphosphoribosylaminopryrimidine deaminase (25drapp), EC 3.5.4.26
   2,5-Diamino-6-(ribosylamino)-4-(3H)-pyrimidinone 5'-phosphate + H+ + H2O -> Ammonium + 5-Amino-6-(5'-phosphoribosylamino)uracil  (cytosol)
   Genes: ECO111_0444

190. 5-amino-6-(5-phosphoribosylamino)uracil reductase, EC 1.1.1.193
   H+ + NADPH + 5-Amino-6-(5'-phosphoribosylamino)uracil -> NADP+ + 5-Amino-6-(5'-phosphoribitylamino)uracil  (cytosol)
   Genes: ECO111_0444

191. Pyrimidine phosphatase, EC 3.1.3.-, 3.1.3.104
   5-Amino-6-(5'-phosphoribitylamino)uracil + H2O -> Phosphate + 4-(1-D-Ribitylamino)-5-aminouracil  (cytosol)

192. GTP diphosphokinase, EC 2.7.6.5
   ATP + GTP -> AMP + H+ + Guanosine 3'-diphosphate 5'-triphosphate  (cytosol)
   Genes: ECO111_3508

193. Guanosine 3'-diphosphate 5'-triphosphate 3'-diphosphatase, EC 3.1.7.2
   Guanosine 3'-diphosphate 5'-triphosphate + H2O -> GTP + Diphosphate  (cytosol)
   Genes: ECO111_4472

194. Guanosine-5'-triphosphate,3'-diphosphate diphosphatase, EC 3.6.1.11, 3.6.1.40
   Guanosine 3'-diphosphate 5'-triphosphate + H2O -> Guanosine 3',5'-bis(diphosphate) + H+ + Phosphate  (cytosol)
   Genes: ECO111_4604

195. Hydroxyethylthiazole kinase, EC 2.7.1.50
   4-Methyl-5-(2-hydroxyethyl)-thiazole + ATP -> ADP + H+ + 4-Methyl-5-(2-phosphoethyl)-thiazole  (cytosol)
   Genes: ECO111_2820

196. Hydroxymethylpyrimidine kinase (ATP), EC 2.7.1.49
   ATP + 4-Amino-5-hydroxymethyl-2-methylpyrimidine -> ADP + 4-Amino-2-methyl-5-phosphomethylpyrimidine + H+  (cytosol)
   Genes: ECO111_2819 or ECO111_3148

197. ICHORSi
   chorismate -> Isochorismate  (cytosol)
   Genes: ECO111_0623

198. Lipoate-ATP adenylate transferase, EC 2.7.7.63, 6.3.1.20
   Lipoate + ATP -> lipoyl-AMP + Diphosphate  (cytosol)
   Genes: ECO111_5247

199. Lipoyl-adenylate protein ligase
   lipoyl-AMP -> lipoate (protein bound) + AMP  (cytosol)
   Genes: ECO111_5247

200. Lipoyl(octanoyl) transferase
   Octanoyl-ACP (n-C8:0ACP) + H+ -> octanoate (protein bound) + acyl carrier protein  (cytosol)
   Genes: ECO111_0660

201. Malonyl-CoA methyltransferase
   S-Adenosyl-L-methionine + Malonyl-CoA -> S-Adenosyl-L-homocysteine + malonyl-CoA methyl ester  (cytosol)
   Genes: ECO111_0838

202. 3-Oxo-glutaryl-[ACP] methyl ester synthase
   H+ + malonyl-CoA methyl ester + Malonyl-[acyl-carrier protein] -> 3-Oxo-glutaryl-[acyl-carrier protein] methyl ester + CoA + CO2  (cytosol)
   Genes: ECO111_1368

203. 3-Oxo-glutaryl-[ACP] methyl ester reductase
   3-Oxo-glutaryl-[acyl-carrier protein] methyl ester + H+ + NADPH -> NADP+ + 3-Hydroxyglutaryl-[acyl-carrier protein] methyl ester  (cytosol)
   Genes: ECO111_1370

204. 3-Oxo-glutaryl-[ACP] methyl ester dehydratase, EC 4.2.1.59
   3-Hydroxyglutaryl-[acyl-carrier protein] methyl ester -> H2O + Enoylglutaryl-[acyl-carrier protein] methyl ester  (cytosol)
   Genes: ECO111_0181

205. Enoylglutaryl-[ACP] methyl ester reductase, EC 1.3.1.10
   H+ + NADPH + Enoylglutaryl-[acyl-carrier protein] methyl ester -> NADP+ + Glutaryl-[acyl-carrier protein] methyl ester  (cytosol)
   Genes: ECO111_1671

206. 3-Oxo-pimeloyl-[ACP] methyl ester synthase
   H+ + Malonyl-[acyl-carrier protein] + Glutaryl-[acyl-carrier protein] methyl ester -> 3-Oxo-pimeloyl-[acyl-carrier protein] methyl ester + CO2 + acyl carrier protein  (cytosol)
   Genes: ECO111_3071

207. 3-Oxo-pimeloyl-[ACP] methyl ester reductase
   H+ + 3-Oxo-pimeloyl-[acyl-carrier protein] methyl ester + NADPH -> 3-Hydroxypimeloyl-[acyl-carrier protein] methyl ester + NADP+  (cytosol)
   Genes: ECO111_1370

208. 3-Oxo-pimeloyl-[ACP] methyl ester dehydratase, EC 4.2.1.59
   3-Hydroxypimeloyl-[acyl-carrier protein] methyl ester -> Enoylpimeloyl-[acyl-carrier protein] methyl ester + H2O  (cytosol)
   Genes: ECO111_0181

209. Enoylpimeloyl-[ACP] methyl ester reductase, EC 1.3.1.10
   H+ + Enoylpimeloyl-[acyl-carrier protein] methyl ester + NADPH -> NADP+ + Pimeloyl-[acyl-carrier protein] methyl ester  (cytosol)
   Genes: ECO111_1671

210. Pimeloyl-[ACP] methyl ester esterase, EC 3.1.1.85
   Pimeloyl-[acyl-carrier protein] methyl ester + H2O -> Methanol + Pimeloyl-[acyl-carrier protein]  (cytosol)
   Genes: ECO111_4221

211. 3-methyl-2-oxobutanoate hydroxymethyltransferase, EC 2.1.2.11
   5,10-Methylenetetrahydrofolate + H2O + 3-Methyl-2-oxobutanoate -> 2-Dehydropantoate + 5,6,7,8-Tetrahydrofolate  (cytosol)
   Genes: ECO111_0135

212. 2-dehydropantoate 2-reductase, EC 1.1.1.169
   H+ + NADPH + 2-Dehydropantoate -> NADP+ + (R)-Pantoate  (cytosol)
   Genes: ECO111_0455 or ECO111_4600

213. NAD diphosphatase, EC 3.6.1.22, 3.6.1.9
   NAD+ + H2O -> 2 H+ + AMP + NMN  (cytosol)
   Genes: ECO111_4813 or ECO111_3141

214. Nicotinamide-nucleotide adenylyltransferase, EC 2.7.7.1, 2.7.7.18
   H+ + ATP + NMN -> Diphosphate + NAD+  (cytosol)
   Genes: ECO111_5251 or ECO111_0669

215. Nicotinamide-nucleotide amidase, EC 3.5.1.42
   H2O + NMN -> Nicotinate D-ribonucleotide + Ammonium  (cytosol)

216. NMN nucleosidase, EC 3.2.2.14
   H2O + NMN -> alpha-D-Ribose 5-phosphate + H+ + Nicotinamide  (cytosol)

217. Nicotinamidase, EC 3.5.1.19
   H2O + Nicotinamide -> Ammonium + Nicotinate  (cytosol)
   Genes: ECO111_2279

218. NAD kinase, EC 2.7.1.23
   ATP + NAD+ -> ADP + NADP+ + H+  (cytosol)
   Genes: ECO111_3335

219. NAD nucleosidase, EC 3.2.2.5, 3.2.2.6, 3.5.1.-
   NAD+ + H2O -> ADPribose + H+ + Nicotinamide  (cytosol)

220. NADP phosphatase, EC 3.1.3.-, 3.1.3.1, 3.1.3.2
   H2O + NADP+ -> NAD+ + Phosphate  (cytosol)

221. NAD synthase (nh3), EC 6.3.1.5, 6.3.5.1
   ATP + Deamino-NAD+ + Ammonium -> Diphosphate + H+ + NAD+ + AMP  (cytosol)
   Genes: ECO111_2251

222. Octanoate non-lipoylated apo domain ligase
   H+ + ATP + octanoate (n-C8:0) -> Diphosphate + AMP + octanoate (protein bound)  (cytosol)
   Genes: ECO111_5247

223. Thiamine kinase, EC 2.7.1.89
   Thiamin + ATP -> ADP + H+ + Thiamin monophosphate  (cytosol)
   Genes: ECO111_1383

224. Tyrosine lyase, EC 4.1.99.19
   L-Tyrosine + NADPH + S-Adenosyl-L-methionine -> L-Methionine + p-Cresol + NADP+ + H+ + dehydroglycine + 5'-Deoxyadenosine  (cytosol)
   Genes: ECO111_4807

225. Biotin sulfoxide reductase
   H+ + NADH + d-biotin d-sulfoxide -> Biotin + NAD+ + H2O  (cytosol)
   Genes: ECO111_4371

226. Nmn hydrolysis, EC 3.1.3.-, 3.1.3.5
   NMN + H2O -> N-Ribosylnicotinamide + Phosphate  (extracellular)
   Genes: ECO111_3490

227. Ribosylnicotinamide kinase, EC 2.7.1.22
   ATP + N-Ribosylnicotinamide -> ADP + H+ + NMN  (cytosol)
   Genes: ECO111_5251

228. Biotin sulfoxide reductase, EC 1.-.-.-
   d-biotin d-sulfoxide + H+ + NADPH -> NADP+ + Biotin + H2O  (cytosol)
   Genes: ECO111_4371